One subsystem of 28052.0 (lanl/friendlyNets), a genome-scale metabolic model of Lachnospira pectinoschiza: 10 reactions and 13 genes.
The model file names no subsystems; reactions are grouped by the subsystem or pathway that their identifiers have in BiGG, VMH, KEGG or MetaCyc, so a group may be only a fragment of its pathway.

1. ATP:2-dehydro-3-deoxy-D-gluconate 6-phosphotransferase, EC 2.7.1.178, 2.7.1.45
   ATP + 2-keto-3-deoxygluconate => ADP + H+ + 2-Keto-3-deoxy-6-phosphogluconate  (cytosol)
   Genes: WP_012739150.1 or WP_242854162.1 or WP_055306250.1

2. 2-dehydro-3-deoxy-D-gluconate-6-phosphate D-glyceraldehyde-3-phosphate-lyase, EC 4.1.2.-, 4.1.2.14
   2-Keto-3-deoxy-6-phosphogluconate <=> Pyruvate + Glyceraldehyde3-phosphate  (cytosol)
   Genes: WP_006859239.1 or WP_022503200.1

3. sedoheptulose-7-phosphate:D-glyceraldehyde-3-phosphate glyceronetransferase, EC 2.2.1.2
   Sedoheptulose7-phosphate + Glyceraldehyde3-phosphate <=> D-fructose-6-phosphate + D-Erythrose4-phosphate  (cytosol)
   Genes: WP_022206287.1

4. Sedoheptulose-7-phosphate:D-glyceraldehyde-3-phosphate glycolaldehyde transferase, EC 2.2.1.1
   Glyceraldehyde3-phosphate + Sedoheptulose7-phosphate <=> ribose-5-phosphate + D-Xylulose5-phosphate  (cytosol)
   Genes: WP_055306973.1

5. D-ribose-5-phosphate aldose-ketose-isomerase, EC 5.3.1.6
   ribose-5-phosphate <=> D-Ribulose5-phosphate  (cytosol)
   Genes: WP_055307077.1

6. D-Ribulose-5-phosphate 3-epimerase, EC 5.1.3.1
   D-Ribulose5-phosphate <=> D-Xylulose5-phosphate  (cytosol)
   Genes: WP_090139901.1

7. D-Xylulose 5-phosphate D-glyceraldehyde-3-phosphate-lyase (adding phosphate; acetyl-phosphate-forming), EC 4.1.2.22, 4.1.2.9
   Phosphate + D-Xylulose5-phosphate => H2O + Glyceraldehyde3-phosphate + Acetylphosphate  (cytosol)
   Genes: WP_022501151.1

8. ATP:D-ribose-5-phosphate diphosphotransferase, EC 2.7.6.1
   ATP + ribose-5-phosphate <=> AMP + H+ + PRPP  (cytosol)
   Genes: WP_022502520.1

9. 6-Phospho-D-glucono-1,5-lactone lactonohydrolase, EC 3.1.1.31
   6-phospho-D-glucono-1-5-lactone + H2O => 6-Phospho-D-gluconate + H+  (cytosol)
   Genes: WP_022503314.1

10. ATP:D-Gluconate 6-phosphotransferase, EC 2.7.1.12
   GLCN + ATP => ADP + H+ + 6-Phospho-D-gluconate  (cytosol)
   Genes: WP_055306852.1

Subsystem: Pentose phosphate pathway